One subsystem of Bacillus_subtilis_subsp._subtilis_str._168_SEED_model (yw595/SEED), a genome-scale metabolic model of Bacillus subtilis subsp. subtilis str. 168: 4 reactions and 2 genes.

reaction | equation | compartment | EC | gene rule | PMID
D-Glycerate:NADP+ 2-oxidoreductase | NAD + Glycerate ⇌ NADH + H+ + Hydroxypyruvate | cytosol | 1.1.1.26 | (peg.1860) or (peg.3474) | -
D-Glycerate:NADP+ 2-oxidoreductase | NADP + Glycerate ⇌ NADPH + H+ + Hydroxypyruvate | cytosol | 1.1.1.79 | (peg.1860) or (peg.3474) | -
Glycolate:NAD+ oxidoreductase | NAD + Glycolate ⇌ NADH + Glyoxalate + H+ | cytosol | 1.1.1.26 | (peg.1860) or (peg.3474) | -
Glycolate:NADP+ oxidoreductase | NADP + Glycolate ⇌ NADPH + Glyoxalate + H+ | cytosol | 1.1.1.79 | (peg.1860) or (peg.3474) | -

Subsystem: Glycolate, glyoxylate interconversions